A KEGG organism pathway
Organism: Acetobacter pasteurianus IFO 3283-03 (Prokaryotes > Bacteria > Alphaproteobacteria > Acetobacter)
The steps and any description are KEGG's general ones. This genome's genes are matched to them by orthology.

## Reaction sequence 1
1. GTP => Formamidopyrimidine nucleoside triphosphate. GTP + H2O <=> Formamidopyrimidine nucleoside triphosphate (R00428, EC 3.5.4.16). Catalysed by GTP cyclohydrolase IA: APA03_18410.
2. Formamidopyrimidine nucleoside triphosphate => 2,5-Diaminopyrimidine nucleoside triphosphate. Formamidopyrimidine nucleoside triphosphate + H2O <=> 2,5-Diaminopyrimidine nucleoside triphosphate + Formate (R05046, EC 3.5.4.16). Catalysed by GTP cyclohydrolase IA: APA03_18410.
3. 2,5-Diaminopyrimidine nucleoside triphosphate <=> 2,5-Diamino-6-(5'-triphosphoryl-3',4'-trihydroxy-2'-oxopentyl)-amino-4-oxopyrimidine (R05048, EC 3.5.4.16). Catalysed by GTP cyclohydrolase IA: APA03_18410.
4. 2,5-Diamino-6-(5'-triphosphoryl-3',4'-trihydroxy-2'-oxopentyl)-amino-4-oxopyrimidine => 7,8-Dihydroneopterin 3'-triphosphate. 7,8-Dihydroneopterin 3'-triphosphate + H2O <=> 2,5-Diamino-6-(5'-triphosphoryl-3',4'-trihydroxy-2'-oxopentyl)-amino-4-oxopyrimidine (R04639, EC 3.5.4.16). Catalysed by GTP cyclohydrolase IA: APA03_18410.
5. 7,8-Dihydroneopterin 3'-triphosphate => 6-Carboxy-5,6,7,8-tetrahydropterin. 7,8-Dihydroneopterin 3'-triphosphate + H2O <=> 6-Carboxy-5,6,7,8-tetrahydropterin + Acetaldehyde + Triphosphate (R09959, EC 4.1.2.50). Catalysed by 6-pyruvoyltetrahydropterin/6-carboxytetrahydropterin synthase: APA03_11560.
6. 6-Carboxy-5,6,7,8-tetrahydropterin => 7-Carboxy-7-carbaguanine. 6-Carboxy-5,6,7,8-tetrahydropterin <=> 7-Carboxy-7-carbaguanine + Ammonia (R10002, EC 4.3.99.3). Catalysed by 7-carboxy-7-deazaguanine synthase: APA03_11580.
7. 7-Carboxy-7-carbaguanine => 7-Cyano-7-carbaguanine. 2 ATP + Ammonia + 7-Carboxy-7-carbaguanine <=> 2 AMP + 2 Diphosphate + 7-Cyano-7-carbaguanine (R09978, EC 6.3.4.20). Catalysed by 7-cyano-7-deazaguanine synthase: exsB_queC (APA03_11570).
8. 7-Cyano-7-carbaguanine => 7-Aminomethyl-7-carbaguanine. 7-Aminomethyl-7-carbaguanine + 2 NADP+ <=> 7-Cyano-7-carbaguanine + 2 NADPH + 2 H+ (R07605, EC 1.7.1.13). Catalysed by 7-cyano-7-deazaguanine reductase: APA03_01220.

## Reaction sequence 2 (genes listed for only part of it)
1. GTP => Formamidopyrimidine nucleoside triphosphate. Reaction R00428 (APA03_18410), as in step 1 of reaction sequence 1.
2. Formamidopyrimidine nucleoside triphosphate => 2,5-Diaminopyrimidine nucleoside triphosphate. Reaction R05046 (APA03_18410), as in step 2 of reaction sequence 1.
3. 2,5-Diaminopyrimidine nucleoside triphosphate => 2,5-Diamino-6-(5'-triphosphoryl-3',4'-trihydroxy-2'-oxopentyl)-amino-4-oxopyrimidine. Reaction R05048 (APA03_18410), as in step 3 of reaction sequence 1.
4. 2,5-Diamino-6-(5'-triphosphoryl-3',4'-trihydroxy-2'-oxopentyl)-amino-4-oxopyrimidine => 7,8-Dihydroneopterin 3'-triphosphate. Reaction R04639 (APA03_18410), as in step 4 of reaction sequence 1.
5. 7,8-Dihydroneopterin 3'-triphosphate => Dihydroneopterin phosphate. Reaction R04638. No gene is listed for this step.
6. Dihydroneopterin phosphate => 7,8-Dihydroneopterin. Reaction R04621. No gene is listed for this step.
7. 7,8-Dihydroneopterin => 6-(Hydroxymethyl)-7,8-dihydropterin. 7,8-Dihydroneopterin <=> Glycolaldehyde + 6-(Hydroxymethyl)-7,8-dihydropterin (R03504, EC 4.1.2.25). Catalysed by 7,8-dihydroneopterin aldolase/epimerase/oxygenase: APA03_00560.
8. 6-(Hydroxymethyl)-7,8-dihydropterin => 6-Hydroxymethyl-7,8-dihydropterin diphosphate. ATP + 6-(Hydroxymethyl)-7,8-dihydropterin <=> AMP + 6-Hydroxymethyl-7,8-dihydropterin diphosphate (R03503, EC 2.7.6.3). Catalysed by 2-amino-4-hydroxy-6-hydroxymethyldihydropteridine diphosphokinase: hppK (APA03_06430).
9. From the product of step 7: 6-(Hydroxymethyl)-7,8-dihydropterin => Dihydropteroate. 6-(Hydroxymethyl)-7,8-dihydropterin + 4-Aminobenzoate <=> Dihydropteroate + H2O (R03066, EC 2.5.1.15). Catalysed by dihydropteroate synthase: APA03_26150.
10. From the product of step 8: 6-Hydroxymethyl-7,8-dihydropterin diphosphate => Dihydropteroate. 6-Hydroxymethyl-7,8-dihydropterin diphosphate + 4-Aminobenzoate <=> Diphosphate + Dihydropteroate (R03067, EC 2.5.1.15). Catalysed by dihydropteroate synthase: APA03_26150.
11. Dihydropteroate => Dihydrofolate. ATP + Dihydropteroate + L-Glutamate <=> ADP + Orthophosphate + Dihydrofolate (R02237, EC 6.3.2.12, 6.3.2.17). Catalysed by dihydrofolate synthase / folylpolyglutamate synthase: folC (APA03_26070).
12. Dihydrofolate <=> Tetrahydrofolate. Reaction R00936 or R00939. No gene is listed for this step.

## Further reactions
GTP => 2,5-Diamino-6-(5-phospho-D-ribosylamino)pyrimidin-4(3H)-one. GTP + 4 H2O <=> Formate + 2,5-Diamino-6-(5-phospho-D-ribosylamino)pyrimidin-4(3H)-one + 2 Orthophosphate (R00425, EC 3.5.4.25). Catalysed by 3,4-dihydroxy 2-butanone 4-phosphate synthase / GTP cyclohydrolase II: APA03_18560.
7,8-Dihydroneopterin 3'-triphosphate => 6-Pyruvoyltetrahydropterin. 7,8-Dihydroneopterin 3'-triphosphate <=> 6-Pyruvoyltetrahydropterin + Triphosphate (R04286, EC 4.2.3.12). Catalysed by 6-pyruvoyltetrahydropterin/6-carboxytetrahydropterin synthase: APA03_11560.
(8S)-3',8-Cyclo-7,8-dihydroguanosine 5'-triphosphate => Precursor Z. (8S)-3',8-Cyclo-7,8-dihydroguanosine 5'-triphosphate + H2O <=> Precursor Z + Diphosphate (R11372, EC 4.6.1.17). Catalysed by cyclic pyranopterin monophosphate synthase: moaC (APA03_12190).
Precursor Z => Molybdopterin. Precursor Z + 2 Thiocarboxy-[sulfur-carrier protein] <=> Molybdopterin + 2 Sulfur-carrier protein (R09395, EC 2.8.1.12). Catalysed by molybdopterin synthase catalytic subunit: MoeE (APA03_10890).
Adenylated molybdopterin => Molybdoenzyme molybdenum cofactor. Adenylated molybdopterin + Molybdate <=> Molybdoenzyme molybdenum cofactor + AMP + H2O (R09735, EC 2.10.1.1). Catalysed by molybdopterin molybdotransferase: moeA (APA03_10950), moeA (APA03_14820).
7,8-Dihydroneopterin => 7,8-Dihydroxanthopterin. 7,8-Dihydroneopterin + Oxygen <=> 7,8-Dihydroxanthopterin + Formate + Glycolaldehyde (R11037, EC 1.13.11.81). Catalysed by 7,8-dihydroneopterin aldolase/epimerase/oxygenase: APA03_00560.
7,8-Dihydroneopterin <=> 7,8-Dihydromonapterin (R11073, EC 5.1.99.8). Catalysed by 7,8-dihydroneopterin aldolase/epimerase/oxygenase: APA03_00560.
Tetrahydrofolate <=> THF-L-glutamate. ATP + Tetrahydrofolate + L-Glutamate <=> ADP + Orthophosphate + THF-L-glutamate (R00942, EC 6.3.2.17). Catalysed by dihydrofolate synthase / folylpolyglutamate synthase: folC.
Molybdoenzyme molybdenum cofactor => Cytidylyl molybdenum cofactor. Molybdoenzyme molybdenum cofactor + CTP <=> Cytidylyl molybdenum cofactor + Diphosphate (R11582, EC 2.7.7.76). Catalysed by molybdenum cofactor cytidylyltransferase: APA03_24190.
Chorismate => 4-Amino-4-deoxychorismate. Chorismate + L-Glutamine <=> 4-Amino-4-deoxychorismate + L-Glutamate (R01716, EC 2.6.1.85). Catalysed by para-aminobenzoate synthetase component I: APA03_19470.
THF-polyglutamate <=> THF-polyglutamate. ATP + THF-polyglutamate(n) + L-Glutamate <=> ADP + Orthophosphate + THF-polyglutamate(n+1) (R04241, EC 6.3.2.17). Catalysed by dihydrofolate synthase / folylpolyglutamate synthase: folC.

## Other genes on the map
APA03_11190: molybdenum cofactor biosynthesis protein
APA03_18430: molybdenum cofactor biosynthesis protein
APA03_14800: molybdopterin-guanine dinucleotide biosynthesis protein

The pathway described above: Folate biosynthesis - Acetobacter pasteurianus IFO 3283-03
KEGG pathway apf00790
Class: Metabolism > Metabolism of cofactors and vitamins

## Modules complete in this genome
PreQ1 biosynthesis, GTP => 7-Aminomethyl-7-deazaguanine (M00988)
